One subsystem of filtered-Reactions.tbl (DriesClose/Validation-PaRMMoSaHN), a genome-scale metabolic model of an organism or community that the file does not name: 28 reactions and 14 genes.

- 2 Acetyl-CoA <-> CoA + Acetoacetyl-CoA in the cytosol. Acetyl-CoA:acetyl-CoA C-acetyltransferase (EC 2.3.1.16, 2.3.1.9), encoded by EGBHEG_13825 or EGBHEG_24725.
- NAD + (S)-3-Hydroxybutyryl-CoA <-> H+ + NADH + Acetoacetyl-CoA in the cytosol. (S)-3-Hydroxybutanoyl-CoA:NAD+ oxidoreductase (EC 1.1.1.35), encoded by EGBHEG_23535.
- NADP + Ethanol <-> H+ + NADPH + Acetaldehyde in the cytosol. Ethanol:NADP+ oxidoreductase (EC 1.1.1.2), encoded by EGBHEG_00935 or EGBHEG_03285.
- NADP + Glycerol <-> H+ + NADPH + D-Glyceraldehyde in the cytosol. Glycerol:NADP+ oxidoreductase (EC 1.1.1.21, 1.1.1.139), encoded by EGBHEG_00935 or EGBHEG_01455 or EGBHEG_03285 or EGBHEG_11475.
- NAD + CoA + Butanal <-> H+ + NADH + Butyryl-CoA in the cytosol. butanal:NAD+ oxidoreductase (CoA-acylating) (EC 1.2.1.57), encoded by EGBHEG_02120 or EGBHEG_22150 or EGBHEG_23635.
- NADP + CoA + Butanal <-> H+ + NADPH + Butyryl-CoA in the cytosol. butanal:NADP+ oxidoreductase (CoA-acylating) (EC 1.2.1.57), encoded by EGBHEG_02120 or EGBHEG_22150 or EGBHEG_23635.
- Acetyl-CoA + Butyryl-CoA <-> CoA + 3-Oxohexanoyl-CoA in the cytosol. butanoyl-CoA:acetyl-CoA C-butanoyltransferase (EC 2.3.1.9, 2.3.1.16), encoded by EGBHEG_13825 or EGBHEG_24725.
- NAD + (S)-Hydroxyhexanoyl-CoA <-> H+ + NADH + 3-Oxohexanoyl-CoA in the cytosol. (S)-Hydroxyhexanoyl-CoA:NAD+ oxidoreductase (EC 1.1.1.35), encoded by EGBHEG_23535.
- NADP + Tryptophol <-> H+ + NADPH + Indoleacetaldehyde in the cytosol. indole-3-ethanol:NADP+ oxidoreductase (EC 1.1.1.2), encoded by EGBHEG_00935 or EGBHEG_03285.
- NAD + (S)-3-Hydroxyhexadecanoyl-CoA <-> H+ + NADH + 3-Oxopalmitoyl-CoA in the cytosol. (S)-3-Hydroxyhexadecanoyl-CoA:NAD+ oxidoreductase (EC 1.1.1.35), encoded by EGBHEG_23535.
- NAD + (S)-3-Hydroxydodecanoyl-CoA <-> H+ + NADH + 3-Oxododecanoyl-CoA in the cytosol. (S)-3-Hydroxydodecanoyl-CoA:NAD+ oxidoreductase (EC 1.1.1.35), encoded by EGBHEG_23535.
- NAD + (S)-Hydroxydecanoyl-CoA <-> H+ + NADH + 3-Oxodecanoyl-CoA in the cytosol. (S)-Hydroxydecanoyl-CoA:NAD+ oxidoreductase (EC 1.1.1.35), encoded by EGBHEG_23535.
- NAD + (S)-Hydroxyoctanoyl-CoA <-> H+ + NADH + 3-Oxooctanoyl-CoA in the cytosol. (S)-Hydroxyoctanoyl-CoA:NAD+ oxidoreductase (EC 1.1.1.35), encoded by EGBHEG_23535.
- NAD + 3alpha,7alpha,24-Trihydroxy-5beta-cholestanoyl-CoA <-> H+ + NADH + 3alpha,7alpha-Dihydroxy-5beta-24-oxocholestanoyl-CoA in the cytosol. 3alpha,7alpha,24-trihydroxy-5beta-cholestanoyl-CoA:NAD+ oxidoreductase (EC 1.1.1.35), encoded by EGBHEG_23535.
- NAD + 3alpha,7alpha,12alpha,24-Tetrahydroxy-5beta-cholestanoyl-CoA <-> H+ + NADH + 3alpha,7alpha,12alpha-Trihydroxy-5beta-24-oxocholestanoyl-CoA in the cytosol. 3alpha,7alpha,12alpha,24-tetrahydroxy-5beta-cholestanoyl-CoA:NAD+ oxidoreductase (EC 1.1.1.35), encoded by EGBHEG_23535.
- NAD + (24R,25R)-3alpha,7alpha,12alpha,24-Tetrahydroxy-5beta-cholestan-26- oyl-CoA <-> H+ + NADH + 3alpha,7alpha,12alpha-Trihydroxy-5beta-24-oxocholestanoyl-CoA in the cytosol. 3alpha,7alpha,12alpha,24-tetrahydroxy-5beta-cholestanoyl-CoA:NAD+ oxidoreductase (EC 1.1.1.35), encoded by EGBHEG_23535.
- NADP + 6-Hydroxyhexanoate <-> H+ + NADPH + 6-Oxohexanoate in the cytosol. 6-Hydroxyhexanoate:NADP+ oxidoreductase (EC 1.1.1.2), encoded by EGBHEG_00935 or EGBHEG_03285.
- NAD + (Hydroxymethylphenyl)succinyl-CoA <-> H+ + NADH + Benzoylsuccinyl-CoA in the cytosol. (3S)-3-Hydroxyacyl-CoA:NAD+ oxidoreductase (EC 1.1.1.35), encoded by EGBHEG_23535.
- H+ + NADH + 3-Oxoadipyl-CoA -> NAD + (3S)-3-Hydroxyadipyl-CoA in the cytosol. (S)-3-hydroxyacyl-CoA:NAD+ oxidoreductase (EC 1.1.1.35), encoded by EGBHEG_23535.
- NAD + (S)-3-Hydroxyacyl-CoA <-> H+ + NADH + 3-Oxoacyl-CoA in the cytosol. (3S)-3-Hydroxyacyl-CoA:NAD+ oxidoreductase (EC 1.1.1.35), encoded by EGBHEG_23535.
- H+ + NADH + 3-Oxotetradecanoyl-CoA -> NAD + (S)-3-Hydroxytetradecanoyl-CoA in the cytosol. (S)-3-Hydroxytetradecanoyl-CoA:NAD+ oxidoreductase (EC 1.1.1.35), encoded by EGBHEG_23535.
- NAD + 3-Hydroxy-OPC8-CoA <-> H+ + NADH + 3-Oxo-OPC8-CoA in the cytosol. rxn07680 (EC 1.1.1.35), encoded by EGBHEG_23535.
- NAD + 3-Hydroxy-OPC6-CoA <-> H+ + NADH + 3-Oxo-OPC6-CoA in the cytosol. rxn07684 (EC 1.1.1.35), encoded by EGBHEG_23535.
- NAD + 3-Hydroxy-OPC4-CoA <-> H+ + NADH + 3-Oxo-OPC4-CoA in the cytosol. rxn07688 (EC 1.1.1.35), encoded by EGBHEG_23535.
- NAD + 3-Hydroxy-5-methylhex-4-enoyl-CoA <-> H+ + NADH + 5-Methyl-3-oxo-4-hexenoyl-CoA in the cytosol. 3-hydroxy-5-methylhex-4-enoyl-CoA:NAD+ oxidoreductase (EC 1.1.1.35), encoded by EGBHEG_23535.
- NAD + (S)-3-Hydroxyoctadecanoyl-CoA -> H+ + NADH + 3-Oxostearoyl-CoA in the cytosol. 3-hydroxyacyl-CoA dehydrogenase (3-oxooctadecanoyl-CoA) (EC 1.1.1.35), encoded by EGBHEG_23535.
- NAD + (2R)-3-hydroxy-2-methylpropanoate <-> H+ + NADH + (2S)-2-methyl-3-oxopropanoate in the cytosol. 3-Hydroxy-2-methylpropanoate:NAD+ oxidoreductase (EC 1.1.1.35), encoded by EGBHEG_23535.
- 2 NADH + Crotonyl-CoA + 2 Oxidizedferredoxin -> 2 NAD + Butyryl-CoA + 2 Reducedferredoxin in the cytosol. Butyryl-CoA dehydrogenase (Etf complex) (EC 1.3.1.109), encoded by EGBHEG_05740 or EGBHEG_14255 or EGBHEG_23540 or EGBHEG_23605.

Subsystem: pyruvate fermentation to butanol I